One subsystem of genericHuman2 (SysBioChalmers/LiverCellMetabolismSimulation), a genome-scale metabolic model of Homo sapiens: 98 reactions and 31 genes.

- CDP-ethanolamine [cytosol] ⇌ CDP-ethanolamine [Golgi apparatus]. HMR_0652, no gene assigned.
- CMP [cytosol] ⇌ CMP [Golgi apparatus]. HMR_0717, no gene assigned.
- ceramide pool [cytosol] → ceramide pool [Golgi apparatus]. HMR_0731, no gene assigned.
- CoA [cytosol] ⇌ CoA [Golgi apparatus]. HMR_0732, no gene assigned.
- PC-LD pool [cytosol] ⇌ PC-LD pool [Golgi apparatus]. HMR_0734, no gene assigned.
- H2O [cytosol] ⇌ H2O [Golgi apparatus]. HMR_4892, no gene assigned.
- O2 [cytosol] ⇌ O2 [Golgi apparatus]. HMR_4902, no gene assigned.
- disialyl-T antigen [Golgi apparatus] → disialyl-T antigen [cytosol]. HMR 4955, no gene assigned.
- PI pool [cytosol] ⇌ PI pool [Golgi apparatus]. HMR_6577, no gene assigned.
- ATP [cytosol] → ATP [Golgi apparatus]. HMR_6578, encoded by ARCN1 or COPE or COPA or COPB1 or COPG2 or COPG1 or COPB2. Closed in the default model.
- Xyl-L-Ser-[protein] [endoplasmic reticulum] → Xyl-L-Ser-[protein] [Golgi apparatus]. HMR_7201, no gene assigned.
- [protein]-L-serine [cytosol] ⇌ [protein]-L-serine [Golgi apparatus]. HMR 7431, no gene assigned.
- UDP-N-acetylglucosamine [cytosol] → UDP-N-acetylglucosamine [Golgi apparatus]. HMR_7435, no gene assigned.
- UDP-N-acetylglucosamine [cytosol] + UMP [Golgi apparatus] ⇌ UDP-N-acetylglucosamine [Golgi apparatus] + UMP [cytosol]. HMR_7434, encoded by SLC35D2.
- UMP [cytosol] → UMP [Golgi apparatus]. HMR_0917, no gene assigned.
- UDP-galactose [cytosol] + UMP [Golgi apparatus] ⇌ UDP-galactose [Golgi apparatus] + UMP [cytosol]. HMR_0918, encoded by SLC35A3 or SLC35D2 or SLC35B4.
- UDP-xylose [cytosol] + UMP [Golgi apparatus] ⇌ UDP-xylose [Golgi apparatus] + UMP [cytosol]. HMR_4125, encoded by SLC35B4.
- UDP-glucuronate [cytosol] + UMP [Golgi apparatus] ⇌ UDP-glucuronate [Golgi apparatus] + UMP [cytosol]. HMR_7204, no gene assigned.
- UDP-N-acetyl-D-galactosamine [cytosol] + UMP [Golgi apparatus] ⇌ UDP-N-acetyl-D-galactosamine [Golgi apparatus] + UMP [cytosol]. HMR_7433, encoded by SLC35A2.
- UDP-glucose [cytosol] + UMP [Golgi apparatus] → UDP-glucose [Golgi apparatus] + UMP [cytosol]. HMR_8857, encoded by SLC35A3 or SLC35D2 or SLC35B4. Closed in the default model.
- sialyl-Tn antigen [Golgi apparatus] → sialyl-Tn antigen [cytosol]. HMR 7437, no gene assigned.
- glucose [cytosol] ⇌ glucose [Golgi apparatus]. HMR_7675, encoded by SLC2A1.
- CMP [Golgi apparatus] + CMP-N-acetylneuraminate [cytosol] ⇌ CMP [cytosol] + CMP-N-acetylneuraminate [Golgi apparatus]. HMR_7693, encoded by SLC35A1.
- H+ [cytosol] + K+ [Golgi apparatus] → H+ [Golgi apparatus] + K+ [cytosol]. HMR_7694, encoded by SLC9A7 or SLC9A8. Closed in the default model.
- H+ [cytosol] + Na+ [Golgi apparatus] → H+ [Golgi apparatus] + Na+ [cytosol]. HMR_7695, encoded by SLC9A7 or SLC9A8. Closed in the default model.
- PAPS [cytosol] ⇌ PAPS [Golgi apparatus]. HMR_7740, encoded by SLC35B2.
- GDP [cytosol] + H+ [cytosol] ⇌ GDP [Golgi apparatus] + H+ [Golgi apparatus]. HMR_7743, encoded by KPNA6 or XPO7 or XPO6.
- citrulline [cytosol] → citrulline [Golgi apparatus]. HMR_7759, encoded by SFXN3. Closed in the default model.
- dopamine [cytosol] → dopamine [Golgi apparatus]. HMR_7761, encoded by SLC29A4. Closed in the default model.
- H+ [cytosol] ⇌ H+ [Golgi apparatus]. HMR_7793, no gene assigned.
- cGMP [cytosol] ⇌ cGMP [Golgi apparatus]. HMR 8084, no gene assigned.
- cAMP [cytosol] ⇌ cAMP [Golgi apparatus]. HMR 8086, no gene assigned.
- LacCer pool [cytosol] ⇌ LacCer pool [Golgi apparatus]. HMR_8145, no gene assigned.
- glucosylceramide pool [cytosol] ⇌ glucosylceramide pool [Golgi apparatus]. HMR_8146, encoded by CERT1.
- gal-glcnac-gal-globoside [cytosol] ⇌ gal-glcnac-gal-globoside [Golgi apparatus]. HMR_8153, no gene assigned.
- sialyl(1,3)-sialyl(2,6)-galactosylgloboside [cytosol] ⇌ sialyl(1,3)-sialyl(2,6)-galactosylgloboside [Golgi apparatus]. HMR_8157, no gene assigned.
- sialyl(2,3)-sialyl(2,6)-galactosylgloboside [cytosol] ⇌ sialyl(2,3)-sialyl(2,6)-galactosylgloboside [Golgi apparatus]. HMR_8160, no gene assigned.
- disialylgalactosylgloboside [cytosol] ⇌ disialylgalactosylgloboside [Golgi apparatus]. HMR_8163, no gene assigned.
- N-acetylgalactosamine [cytosol] ⇌ N-acetylgalactosamine [Golgi apparatus]. HMR_8193, no gene assigned.
- beta-GalNAc-globoside [cytosol] ⇌ beta-GalNAc-globoside [Golgi apparatus]. HMR_8195, no gene assigned.
- alpha-GalNAc-globoside [cytosol] ⇌ alpha-GalNAc-globoside [Golgi apparatus]. HMR_8199, no gene assigned.
- D-galactosyl-N-acylsphingosine [cytosol] ⇌ D-galactosyl-N-acylsphingosine [Golgi apparatus]. HMR_8205, no gene assigned.
- sulfatide galactocerebroside [cytosol] ⇌ sulfatide galactocerebroside [Golgi apparatus]. HMR_8207, no gene assigned.
- digalactosylceramidesulfate [cytosol] ⇌ digalactosylceramidesulfate [Golgi apparatus]. HMR_8213, no gene assigned.
- digalactosylceramide [cytosol] ⇌ digalactosylceramide [Golgi apparatus]. HMR_8215, no gene assigned.
- fucosyl-galactosylgloboside [cytosol] ⇌ fucosyl-galactosylgloboside [Golgi apparatus]. HMR_8222, no gene assigned.
- 9-O-acetylated-GD3 [cytosol] ⇌ 9-O-acetylated-GD3 [Golgi apparatus]. HMR_8230, no gene assigned.
- 9-O-acetylated-GT3 [cytosol] ⇌ 9-O-acetylated-GT3 [Golgi apparatus]. HMR_8232, no gene assigned.
- SM pool [cytosol] ⇌ SM pool [Golgi apparatus]. HMR_8241, no gene assigned.
- phosphocholine [cytosol] ⇌ phosphocholine [Golgi apparatus]. HMR_8243, no gene assigned.
- galgalgalthcrm heparan sulfate [cytosol] ⇌ galgalgalthcrm heparan sulfate [Golgi apparatus]. HMR_8252, no gene assigned.
- F1alpha [Golgi apparatus] ⇌ F1alpha [compartment l]. HMR_8259, no gene assigned.
- fucacgalfucgalacglcgalgluside heparan sulfate [cytosol] ⇌ fucacgalfucgalacglcgalgluside heparan sulfate [Golgi apparatus]. HMR_8265, no gene assigned.
- fucgalfucgalacglcgalgluside heparan sulfate [cytosol] ⇌ fucgalfucgalacglcgalgluside heparan sulfate [Golgi apparatus]. HMR_8269, no gene assigned.
- glycolipid [cytosol] ⇌ glycolipid [Golgi apparatus]. HMR_8272, no gene assigned.
- galfuc12gal14acglcgalgluside heparan sulfate [cytosol] ⇌ galfuc12gal14acglcgalgluside heparan sulfate [Golgi apparatus]. HMR_8282, no gene assigned.
- type III A glycolipid [cytosol] ⇌ type III A glycolipid [Golgi apparatus]. HMR_8289, no gene assigned.
- type IIIAb [cytosol] ⇌ type IIIAb [Golgi apparatus]. HMR_8296, no gene assigned.
- galfucgalacglcgal14acglcgalgluside heparan sulfate [cytosol] ⇌ galfucgalacglcgal14acglcgalgluside heparan sulfate [Golgi apparatus]. HMR_8299, no gene assigned.
- galgalfucfucgalacglcgalacglcgal14acglcgalgluside heparan sulfate [cytosol] ⇌ galgalfucfucgalacglcgalacglcgal14acglcgalgluside heparan sulfate [Golgi apparatus]. HMR_8303, no gene assigned.
- fucfucfucgalacglc13galacglcgal14acglcgalgluside heparan sulfate [cytosol] ⇌ fucfucfucgalacglc13galacglcgal14acglcgalgluside heparan sulfate [Golgi apparatus]. HMR_8310, no gene assigned.
- fucfuc132galacglcgal14acglcgalgluside heparan sulfate [cytosol] ⇌ fucfuc132galacglcgal14acglcgalgluside heparan sulfate [Golgi apparatus]. HMR_8312, no gene assigned.
- fucfucfucgalacglcgal14acglcgalgluside heparan sulfate [cytosol] ⇌ fucfucfucgalacglcgal14acglcgalgluside heparan sulfate [Golgi apparatus]. HMR_8314, no gene assigned.
- IV3Neu5Ac,III4Fuc-Lc4Cer [cytosol] ⇌ IV3Neu5Ac,III4Fuc-Lc4Cer [Golgi apparatus]. HMR_8320, no gene assigned.
- lacto-N-fucopentaosyl-III-ceramide [cytosol] ⇌ lacto-N-fucopentaosyl-III-ceramide [Golgi apparatus]. HMR_8323, no gene assigned.
- 3,8-LD1 [cytosol] ⇌ 3,8-LD1 [Golgi apparatus]. HMR_8328, no gene assigned.
- III3Fuc-nLc6Cer [cytosol] ⇌ III3Fuc-nLc6Cer [Golgi apparatus]. HMR_8335, no gene assigned.
- VI3NeuAc-nLc6Cer [cytosol] ⇌ VI3NeuAc-nLc6Cer [Golgi apparatus]. HMR_8338, no gene assigned.
- acetate [cytosol] ⇌ acetate [Golgi apparatus]. HMR_8496, encoded by SLC16A12 or SLC16A9 or SLC16A13.
- choline [cytosol] ⇌ choline [Golgi apparatus]. HMR_8524, no gene assigned.
- PE-LD pool [cytosol] ⇌ PE-LD pool [Golgi apparatus]. HMR_8527, no gene assigned.
- CO2 [cytosol] ⇌ CO2 [Golgi apparatus]. HMR_8673, no gene assigned.
- PAP [Golgi apparatus] → PAP [cytosol]. HMR_8793, no gene assigned.
- Pi [Golgi apparatus] → Pi [cytosol]. HMR_8834, no gene assigned.
- UDP-galactose [cytosol] → UDP-galactose [Golgi apparatus]. HMR_8856, no gene assigned.
- IV3NeuAc,III3Fuc-nLc4Cer [cytosol] ⇌ IV3NeuAc,III3Fuc-nLc4Cer [Golgi apparatus]. HMR_8874, no gene assigned.
- GD1beta [cytosol] ⇌ GD1beta [Golgi apparatus]. HMR_8880, no gene assigned.
- GD1c [cytosol] ⇌ GD1c [Golgi apparatus]. HMR_8882, no gene assigned.
- GP1calpha [cytosol] ⇌ GP1calpha [Golgi apparatus]. HMR_8895, no gene assigned.
- GP1c [cytosol] ⇌ GP1c [Golgi apparatus]. HMR_8897, no gene assigned.
- GQ1balpha [cytosol] ⇌ GQ1balpha [Golgi apparatus]. HMR_8900, no gene assigned.
- GQ1b [cytosol] ⇌ GQ1b [Golgi apparatus]. HMR_8902, no gene assigned.
- GT1a [cytosol] ⇌ GT1a [Golgi apparatus]. HMR_8904, no gene assigned.
- mannose [Golgi apparatus] → mannose [cytosol]. HMR_8920, no gene assigned.
- zinc [cytosol] → zinc [Golgi apparatus]. HMR_9199, encoded by SLC30A6 or SLC30A7. Closed in the default model.
- 1,2-diacylglycerol-LD-TAG pool [Golgi apparatus] → 1,2-diacylglycerol-LD-TAG pool [cytosol]. HMR_9664, no gene assigned.
- AMP [Golgi apparatus] ⇌ AMP [cytosol]. HMR 9665, no gene assigned.
- phosphatidate-LD-PC pool [Golgi apparatus] → phosphatidate-LD-PC pool [cytosol]. HMR_9666, no gene assigned.
- n5m2masn [Golgi apparatus] ⇌ n5m2masn [cytosol]. HMR 9667, no gene assigned.
- glcnac-alpha-1,4-core 2 [Golgi apparatus] ⇌ glcnac-alpha-1,4-core 2 [cytosol]. HMR_9668, no gene assigned.
- core 5 [Golgi apparatus] ⇌ core 5 [cytosol]. HMR 9669, no gene assigned.
- core 7 [Golgi apparatus] ⇌ core 7 [cytosol]. HMR 9670, no gene assigned.
- core 8 [Golgi apparatus] ⇌ core 8 [cytosol]. HMR 9671, no gene assigned.
- D-glucitol [cytosol] → D-glucitol [Golgi apparatus]. HMR_4313, encoded by ARCN1 or COPE or COPA or COPB1 or COPG2 or COPG1 or COPB2. Closed in the default model.
- cholesterol [cytosol] ⇌ cholesterol [Golgi apparatus]. HMR 1916, encoded by HDLBP or NPC1.
- ATP [cytosol] + cholesterol [Golgi apparatus] + H2O [cytosol] → ADP [cytosol] + cholesterol [cytosol] + Pi [cytosol]. HMR_8661, encoded by ABCA1.
- GMP [cytosol] ⇌ GMP [Golgi apparatus]. HMR_7331, no gene assigned.
- GDP-L-fucose [cytosol] + GMP [Golgi apparatus] ⇌ GDP-L-fucose [Golgi apparatus] + GMP [cytosol]. HMR_7733, encoded by SLC35C1.

Genes: SLC35A3, SLC35D2, SLC35B4, HDLBP, NPC1, ARCN1, COPE, COPA, COPB1, COPG2, COPG1, COPB2, SLC35A2, SLC2A1, SLC35A1, SLC9A7, SLC9A8, SLC35C1, SLC35B2, KPNA6, XPO7, XPO6, SFXN3, SLC29A4, CERT1, SLC16A12, SLC16A9, SLC16A13, ABCA1, SLC30A6, SLC30A7

Subsystem: Transport, Golgi apparatus